A KEGG organism pathway
Organism: Chryseobacterium sp. 3008163 (Prokaryotes > Bacteria > Bacteroidota > Chryseobacterium)
Derived from the reference map by orthology, which does not show that the pathway is active here.
Only part of this genome's gene assignments is listed here. (part 1 of 6)

## Reaction sequence 1
1) Acetyl-[acyl-carrier protein] + Malonyl-[acyl-carrier protein] <=> Acetoacetyl-[acp]. Acetyl-[acyl-carrier protein] + Malonyl-[acyl-carrier protein] <=> Acetoacetyl-[acp] + CO2 + Acyl-carrier protein (R04355, EC 2.3.1.179, 2.3.1.41). Catalysed by 3-oxoacyl-[acyl-carrier-protein] synthase I: EAG08_12950; 3-oxoacyl-[acyl-carrier-protein] synthase II: fabF (EAG08_01915), fabF (EAG08_09930), EAG08_13040, fabF (EAG08_14020).
2) Acetoacetyl-[acp] <=> (3R)-3-Hydroxybutanoyl-[acyl-carrier protein]. (3R)-3-Hydroxybutanoyl-[acyl-carrier protein] + NADP+ <=> Acetoacetyl-[acp] + NADPH + H+ (R04533, EC 1.1.1.100). Catalysed by 3-oxoacyl-[acyl-carrier protein] reductase: fabG (EAG08_11115), fabG (EAG08_12945).
3) (3R)-3-Hydroxybutanoyl-[acyl-carrier protein] <=> But-2-enoyl-[acyl-carrier protein]. (3R)-3-Hydroxybutanoyl-[acyl-carrier protein] <=> But-2-enoyl-[acyl-carrier protein] + H2O (R04428, EC 4.2.1.59). Catalysed by 3-hydroxyacyl-[acyl-carrier-protein] dehydratase: EAG08_13065, EAG08_13095.
4) But-2-enoyl-[acyl-carrier protein] <=> Butyryl-[acp]. Butyryl-[acp] + NAD+ <=> But-2-enoyl-[acyl-carrier protein] + NADH + H+ (R04429, EC 1.3.1.9). Catalysed by enoyl-[acyl-carrier protein] reductase I: EAG08_20530; enoyl-[acyl-carrier protein] reductase II: EAG08_17265. Alternatively: Butyryl-[acp] + NADP+ <=> But-2-enoyl-[acyl-carrier protein] + NADPH + H+ (R04430, EC 1.3.1.10). Catalysed by enoyl-[acyl-carrier protein] reductase I: EAG08_20530.
5) Butyryl-[acp] + Malonyl-[acyl-carrier protein] <=> 3-Oxohexanoyl-[acp]. Butyryl-[acp] + Malonyl-[acyl-carrier protein] <=> 3-Oxohexanoyl-[acp] + CO2 + Acyl-carrier protein (R04952, EC 2.3.1.179, 2.3.1.41). Catalysed by 3-oxoacyl-[acyl-carrier-protein] synthase I: EAG08_12950; 3-oxoacyl-[acyl-carrier-protein] synthase II: fabF, EAG08_13040.
6) 3-Oxohexanoyl-[acp] <=> (3R)-3-Hydroxyhexanoyl-[acyl-carrier protein]. (3R)-3-Hydroxyhexanoyl-[acyl-carrier protein] + NADP+ <=> 3-Oxohexanoyl-[acp] + NADPH + H+ (R04953, EC 1.1.1.100). Catalysed by 3-oxoacyl-[acyl-carrier protein] reductase: fabG.
7) (3R)-3-Hydroxyhexanoyl-[acyl-carrier protein] <=> trans-Hex-2-enoyl-[acp]. (3R)-3-Hydroxyhexanoyl-[acyl-carrier protein] <=> trans-Hex-2-enoyl-[acp] + H2O (R04954, EC 4.2.1.59). Catalysed by 3-hydroxyacyl-[acyl-carrier-protein] dehydratase: EAG08_13065, EAG08_13095.
8) trans-Hex-2-enoyl-[acp] <=> Hexanoyl-[acp]. Hexanoyl-[acp] + NAD+ <=> trans-Hex-2-enoyl-[acp] + NADH + H+ (R04955, EC 1.3.1.9). Catalysed by enoyl-[acyl-carrier protein] reductase I: EAG08_20530; enoyl-[acyl-carrier protein] reductase II: EAG08_17265. Alternatively: Hexanoyl-[acp] + NADP+ <=> trans-Hex-2-enoyl-[acp] + NADPH + H+ (R04956, EC 1.3.1.10). Catalysed by enoyl-[acyl-carrier protein] reductase I: EAG08_20530.
9) Hexanoyl-[acp] + Malonyl-[acyl-carrier protein] <=> 3-Oxooctanoyl-[acp]. Hexanoyl-[acp] + Malonyl-[acyl-carrier protein] <=> 3-Oxooctanoyl-[acp] + CO2 + Acyl-carrier protein (R04957, EC 2.3.1.179, 2.3.1.41). Catalysed by 3-oxoacyl-[acyl-carrier-protein] synthase I: EAG08_12950; 3-oxoacyl-[acyl-carrier-protein] synthase II: fabF, EAG08_13040.
10) 3-Oxooctanoyl-[acp] <=> (3R)-3-Hydroxyoctanoyl-[acyl-carrier protein]. (3R)-3-Hydroxyoctanoyl-[acyl-carrier protein] + NADP+ <=> 3-Oxooctanoyl-[acp] + NADPH + H+ (R04536, EC 1.1.1.100). Catalysed by 3-oxoacyl-[acyl-carrier protein] reductase: fabG.
11) (3R)-3-Hydroxyoctanoyl-[acyl-carrier protein] <=> trans-Oct-2-enoyl-[acp]. (3R)-3-Hydroxyoctanoyl-[acyl-carrier protein] <=> trans-Oct-2-enoyl-[acp] + H2O (R04537, EC 4.2.1.59). Catalysed by 3-hydroxyacyl-[acyl-carrier-protein] dehydratase: EAG08_13065, EAG08_13095.
12) trans-Oct-2-enoyl-[acp] <=> Octanoyl-[acp]. Octanoyl-[acp] + NAD+ <=> trans-Oct-2-enoyl-[acp] + NADH + H+ (R04958, EC 1.3.1.9). Catalysed by enoyl-[acyl-carrier protein] reductase I: EAG08_20530; enoyl-[acyl-carrier protein] reductase II: EAG08_17265. Alternatively: Octanoyl-[acp] + NADP+ <=> trans-Oct-2-enoyl-[acp] + NADPH + H+ (R04959, EC 1.3.1.10). Catalysed by enoyl-[acyl-carrier protein] reductase I: EAG08_20530.
13) Octanoyl-[acp] + Malonyl-[acyl-carrier protein] <=> 3-Oxodecanoyl-[acp]. Octanoyl-[acp] + Malonyl-[acyl-carrier protein] <=> 3-Oxodecanoyl-[acp] + CO2 + Acyl-carrier protein (R04960, EC 2.3.1.179, 2.3.1.41). Catalysed by 3-oxoacyl-[acyl-carrier-protein] synthase I: EAG08_12950; 3-oxoacyl-[acyl-carrier-protein] synthase II: fabF, EAG08_13040.
14) 3-Oxodecanoyl-[acp] <=> (3R)-3-Hydroxydecanoyl-[acyl-carrier protein]. (3R)-3-Hydroxydecanoyl-[acyl-carrier protein] + NADP+ <=> 3-Oxodecanoyl-[acp] + NADPH (R04534, EC 1.1.1.100). Catalysed by 3-oxoacyl-[acyl-carrier protein] reductase: fabG.
15) (3R)-3-Hydroxydecanoyl-[acyl-carrier protein] <=> trans-Dec-2-enoyl-[acp]. (3R)-3-Hydroxydecanoyl-[acyl-carrier protein] <=> trans-Dec-2-enoyl-[acp] + H2O (R04535, EC 4.2.1.59). Catalysed by 3-hydroxyacyl-[acyl-carrier-protein] dehydratase: EAG08_13065, EAG08_13095.
16) trans-Dec-2-enoyl-[acp] <=> Decanoyl-[acp]. Decanoyl-[acp] + NAD+ <=> trans-Dec-2-enoyl-[acp] + NADH + H+ (R04961, EC 1.3.1.9). Catalysed by enoyl-[acyl-carrier protein] reductase I: EAG08_20530; enoyl-[acyl-carrier protein] reductase II: EAG08_17265. Alternatively: Decanoyl-[acp] + NADP+ <=> trans-Dec-2-enoyl-[acp] + NADPH + H+ (R04962, EC 1.3.1.10). Catalysed by enoyl-[acyl-carrier protein] reductase I: EAG08_20530.
17) Decanoyl-[acp] + Malonyl-[acyl-carrier protein] <=> 3-Oxododecanoyl-[acp]. Decanoyl-[acp] + Malonyl-[acyl-carrier protein] <=> 3-Oxododecanoyl-[acp] + CO2 + Acyl-carrier protein (R04963, EC 2.3.1.179, 2.3.1.41). Catalysed by 3-oxoacyl-[acyl-carrier-protein] synthase I: EAG08_12950; 3-oxoacyl-[acyl-carrier-protein] synthase II: fabF, EAG08_13040.
18) 3-Oxododecanoyl-[acp] <=> (3R)-3-Hydroxydodecanoyl-[acyl-carrier protein]. (3R)-3-Hydroxydodecanoyl-[acyl-carrier protein] + NADP+ <=> 3-Oxododecanoyl-[acp] + NADPH + H+ (R04964, EC 1.1.1.100). Catalysed by 3-oxoacyl-[acyl-carrier protein] reductase: fabG.
19) (3R)-3-Hydroxydodecanoyl-[acyl-carrier protein] <=> trans-Dodec-2-enoyl-[acp]. (3R)-3-Hydroxydodecanoyl-[acyl-carrier protein] <=> trans-Dodec-2-enoyl-[acp] + H2O (R04965, EC 4.2.1.59). Catalysed by 3-hydroxyacyl-[acyl-carrier-protein] dehydratase: EAG08_13065, EAG08_13095.
20) trans-Dodec-2-enoyl-[acp] <=> Dodecanoyl-[acyl-carrier protein]. Dodecanoyl-[acyl-carrier protein] + NAD+ <=> trans-Dodec-2-enoyl-[acp] + NADH + H+ (R04724, EC 1.3.1.9). Catalysed by enoyl-[acyl-carrier protein] reductase I: EAG08_20530; enoyl-[acyl-carrier protein] reductase II: EAG08_17265. Alternatively: Dodecanoyl-[acyl-carrier protein] + NADP+ <=> trans-Dodec-2-enoyl-[acp] + NADPH + H+ (R04725, EC 1.3.1.10). Catalysed by enoyl-[acyl-carrier protein] reductase I: EAG08_20530.
21) Dodecanoyl-[acyl-carrier protein] + Malonyl-[acyl-carrier protein] <=> 3-Oxotetradecanoyl-[acp]. Dodecanoyl-[acyl-carrier protein] + Malonyl-[acyl-carrier protein] <=> 3-Oxotetradecanoyl-[acp] + CO2 + Acyl-carrier protein (R04726, EC 2.3.1.179, 2.3.1.41). Catalysed by 3-oxoacyl-[acyl-carrier-protein] synthase I: EAG08_12950; 3-oxoacyl-[acyl-carrier-protein] synthase II: fabF, EAG08_13040.
22) 3-Oxotetradecanoyl-[acp] <=> (3R)-3-Hydroxytetradecanoyl-[acyl-carrier protein]. (3R)-3-Hydroxytetradecanoyl-[acyl-carrier protein] + NADP+ <=> 3-Oxotetradecanoyl-[acp] + NADPH + H+ (R04566, EC 1.1.1.100). Catalysed by 3-oxoacyl-[acyl-carrier protein] reductase: fabG.
23) (3R)-3-Hydroxytetradecanoyl-[acyl-carrier protein] <=> trans-Tetradec-2-enoyl-[acp]. (3R)-3-Hydroxytetradecanoyl-[acyl-carrier protein] <=> trans-Tetradec-2-enoyl-[acp] + H2O (R04568, EC 4.2.1.59). Catalysed by 3-hydroxyacyl-[acyl-carrier-protein] dehydratase: EAG08_13065, EAG08_13095.
24) trans-Tetradec-2-enoyl-[acp] <=> Tetradecanoyl-[acp]. Tetradecanoyl-[acp] + NAD+ <=> trans-Tetradec-2-enoyl-[acp] + NADH + H+ (R04966, EC 1.3.1.9). Catalysed by enoyl-[acyl-carrier protein] reductase I: EAG08_20530; enoyl-[acyl-carrier protein] reductase II: EAG08_17265. Alternatively: Tetradecanoyl-[acp] + NADP+ <=> trans-Tetradec-2-enoyl-[acp] + NADPH + H+ (R04967, EC 1.3.1.10). Catalysed by enoyl-[acyl-carrier protein] reductase I: EAG08_20530.
25) Tetradecanoyl-[acp] + Malonyl-[acyl-carrier protein] <=> 3-Oxohexadecanoyl-[acp]. Tetradecanoyl-[acp] + Malonyl-[acyl-carrier protein] <=> 3-Oxohexadecanoyl-[acp] + CO2 + Acyl-carrier protein (R04968, EC 2.3.1.179, 2.3.1.41). Catalysed by 3-oxoacyl-[acyl-carrier-protein] synthase I: EAG08_12950; 3-oxoacyl-[acyl-carrier-protein] synthase II: fabF, EAG08_13040.
26) 3-Oxohexadecanoyl-[acp] <=> (3R)-3-Hydroxypalmitoyl-[acyl-carrier protein]. (3R)-3-Hydroxypalmitoyl-[acyl-carrier protein] + NADP+ <=> 3-Oxohexadecanoyl-[acp] + NADPH + H+ (R04543, EC 1.1.1.100). Catalysed by 3-oxoacyl-[acyl-carrier protein] reductase: fabG.
27) (3R)-3-Hydroxypalmitoyl-[acyl-carrier protein] <=> trans-Hexadec-2-enoyl-[acp]. (3R)-3-Hydroxypalmitoyl-[acyl-carrier protein] <=> trans-Hexadec-2-enoyl-[acp] + H2O (R04544, EC 4.2.1.59). Catalysed by 3-hydroxyacyl-[acyl-carrier-protein] dehydratase: EAG08_13065, EAG08_13095.
28) trans-Hexadec-2-enoyl-[acp] <=> Hexadecanoyl-[acp]. Hexadecanoyl-[acp] + NAD+ <=> trans-Hexadec-2-enoyl-[acp] + NADH + H+ (R04969, EC 1.3.1.9). Catalysed by enoyl-[acyl-carrier protein] reductase I: EAG08_20530; enoyl-[acyl-carrier protein] reductase II: EAG08_17265. Alternatively: Hexadecanoyl-[acp] + NADP+ <=> trans-Hexadec-2-enoyl-[acp] + NADPH + H+ (R04970, EC 1.3.1.10). Catalysed by enoyl-[acyl-carrier protein] reductase I: EAG08_20530.

## Reaction sequence 2
1) beta-D-Glucose 6-phosphate <=> D-Glucono-1,5-lactone 6-phosphate. beta-D-Glucose 6-phosphate + NADP+ <=> D-Glucono-1,5-lactone 6-phosphate + NADPH + H+ (R02736, EC 1.1.1.363, 1.1.1.49). Catalysed by glucose-6-phosphate 1-dehydrogenase: EAG08_18820. Alternatively: beta-D-Glucose 6-phosphate + NAD+ <=> D-Glucono-1,5-lactone 6-phosphate + NADH + H+ (R10907, EC 1.1.1.363). Catalysed by glucose-6-phosphate 1-dehydrogenase: EAG08_18820.
2) D-Glucono-1,5-lactone 6-phosphate <=> 6-Phospho-D-gluconate. D-Glucono-1,5-lactone 6-phosphate + H2O <=> 6-Phospho-D-gluconate (R02035, EC 3.1.1.31). Catalysed by 6-phosphogluconolactonase: EAG08_00020.
3) 6-Phospho-D-gluconate <=> D-Ribulose 5-phosphate. 6-Phospho-D-gluconate + NADP+ <=> D-Ribulose 5-phosphate + CO2 + NADPH + H+ (R01528, EC 1.1.1.44). Catalysed by 6-phosphogluconate dehydrogenase: gndA (EAG08_18815). Alternatively: 6-Phospho-D-gluconate + NAD+ <=> D-Ribulose 5-phosphate + CO2 + NADH + H+ (R10221, EC 1.1.1.343). Catalysed by 6-phosphogluconate dehydrogenase: gndA.
4) D-Ribulose 5-phosphate <=> D-Xylulose 5-phosphate (R01529, EC 5.1.3.1). Catalysed by ribulose-phosphate 3-epimerase: EAG08_20290.
5) From the product of step 3: D-Ribulose 5-phosphate <=> D-Ribose 5-phosphate. D-Ribose 5-phosphate <=> D-Ribulose 5-phosphate (R01056, EC 5.3.1.6). Catalysed by ribose 5-phosphate isomerase B: rpiB (EAG08_11170).
6) D-Ribose 5-phosphate + D-Xylulose 5-phosphate <=> Sedoheptulose 7-phosphate + D-Glyceraldehyde 3-phosphate. Sedoheptulose 7-phosphate + D-Glyceraldehyde 3-phosphate <=> D-Ribose 5-phosphate + D-Xylulose 5-phosphate (R01641, EC 2.2.1.1). Catalysed by transketolase: EAG08_00460, EAG08_00465, EAG08_15695, EAG08_15700.
7) Sedoheptulose 7-phosphate + D-Glyceraldehyde 3-phosphate <=> D-Erythrose 4-phosphate + D-Fructose 6-phosphate (R08575, EC 2.2.1.2). Catalysed by transaldolase: fsa (EAG08_00470).
8) D-Erythrose 4-phosphate + D-Xylulose 5-phosphate <=> D-Fructose 6-phosphate + D-Glyceraldehyde 3-phosphate. D-Fructose 6-phosphate + D-Glyceraldehyde 3-phosphate <=> D-Erythrose 4-phosphate + D-Xylulose 5-phosphate (R01067, EC 2.2.1.1). Catalysed by transketolase: EAG08_00460, EAG08_00465, EAG08_15695, EAG08_15700.
9) D-Fructose 6-phosphate <=> alpha-D-Glucose 6-phosphate. alpha-D-Glucose 6-phosphate <=> D-Fructose 6-phosphate (R13199, EC 5.3.1.9). Catalysed by glucose-6-phosphate isomerase: EAG08_12520.
10) alpha-D-Glucose 6-phosphate <=> beta-D-Glucose 6-phosphate (R02739, EC 5.3.1.9). Catalysed by glucose-6-phosphate isomerase: EAG08_12520.

## Reaction sequence 3
1) 5-Phospho-alpha-D-ribose 1-diphosphate + L-Glutamine <=> 5-Phosphoribosylamine. 5-Phosphoribosylamine + Diphosphate + L-Glutamate <=> L-Glutamine + 5-Phospho-alpha-D-ribose 1-diphosphate + H2O (R01072, EC 2.4.2.14). Catalysed by amidophosphoribosyltransferase: EAG08_21035.
2) 5-Phosphoribosylamine <=> 5'-Phosphoribosylglycinamide. ATP + 5-Phosphoribosylamine + Glycine <=> ADP + Orthophosphate + 5'-Phosphoribosylglycinamide (R04144, EC 6.3.4.13). Catalysed by phosphoribosylamine---glycine ligase: purD (EAG08_02530).
3) 5'-Phosphoribosylglycinamide <=> 5'-Phosphoribosyl-N-formylglycinamide. 10-Formyltetrahydrofolate + 5'-Phosphoribosylglycinamide <=> Tetrahydrofolate + 5'-Phosphoribosyl-N-formylglycinamide (R04325, EC 2.1.2.2). Catalysed by phosphoribosylglycinamide formyltransferase 1: purN (EAG08_02540).
4) 5'-Phosphoribosyl-N-formylglycinamide <=> 2-(Formamido)-N1-(5'-phosphoribosyl)acetamidine. ATP + 5'-Phosphoribosyl-N-formylglycinamide + L-Glutamine + H2O <=> ADP + Orthophosphate + 2-(Formamido)-N1-(5'-phosphoribosyl)acetamidine + L-Glutamate (R04463, EC 6.3.5.3). Catalysed by phosphoribosylformylglycinamidine synthase: EAG08_18155.
5) 2-(Formamido)-N1-(5'-phosphoribosyl)acetamidine <=> Aminoimidazole ribotide. ATP + 2-(Formamido)-N1-(5'-phosphoribosyl)acetamidine <=> ADP + Orthophosphate + Aminoimidazole ribotide (R04208, EC 6.3.3.1). Catalysed by phosphoribosylformylglycinamidine cyclo-ligase: EAG08_02545.
6) Aminoimidazole ribotide <=> 5-Carboxyamino-1-(5-phospho-D-ribosyl)imidazole. ATP + Aminoimidazole ribotide + HCO3- <=> ADP + Orthophosphate + 5-Carboxyamino-1-(5-phospho-D-ribosyl)imidazole (R07404, EC 6.3.4.18). Catalysed by 5-(carboxyamino)imidazole ribonucleotide synthase: EAG08_16535.
7) 5-Carboxyamino-1-(5-phospho-D-ribosyl)imidazole <=> 1-(5-Phospho-D-ribosyl)-5-amino-4-imidazolecarboxylate (R07405, EC 5.4.99.18). Catalysed by 5-(carboxyamino)imidazole ribonucleotide mutase: purE (EAG08_16560).
8) 1-(5-Phospho-D-ribosyl)-5-amino-4-imidazolecarboxylate <=> 1-(5'-Phosphoribosyl)-5-amino-4-(N-succinocarboxamide)-imidazole. ATP + 1-(5-Phospho-D-ribosyl)-5-amino-4-imidazolecarboxylate + L-Aspartate <=> ADP + Orthophosphate + 1-(5'-Phosphoribosyl)-5-amino-4-(N-succinocarboxamide)-imidazole (R04591, EC 6.3.2.6). Catalysed by phosphoribosylaminoimidazole-succinocarboxamide synthase: EAG08_21040.
9) 1-(5'-Phosphoribosyl)-5-amino-4-(N-succinocarboxamide)-imidazole <=> 1-(5'-Phosphoribosyl)-5-amino-4-imidazolecarboxamide. 1-(5'-Phosphoribosyl)-5-amino-4-(N-succinocarboxamide)-imidazole <=> Fumarate + 1-(5'-Phosphoribosyl)-5-amino-4-imidazolecarboxamide (R04559, EC 4.3.2.2). Catalysed by adenylosuccinate lyase: EAG08_18145.
10) 1-(5'-Phosphoribosyl)-5-amino-4-imidazolecarboxamide <=> 1-(5'-Phosphoribosyl)-5-formamido-4-imidazolecarboxamide. 10-Formyltetrahydrofolate + 1-(5'-Phosphoribosyl)-5-amino-4-imidazolecarboxamide <=> Tetrahydrofolate + 1-(5'-Phosphoribosyl)-5-formamido-4-imidazolecarboxamide (R04560, EC 2.1.2.3). Catalysed by phosphoribosylaminoimidazolecarboxamide formyltransferase / IMP cyclohydrolase: purH (EAG08_02535).
11) 1-(5'-Phosphoribosyl)-5-formamido-4-imidazolecarboxamide <=> IMP. IMP + H2O <=> 1-(5'-Phosphoribosyl)-5-formamido-4-imidazolecarboxamide (R01127, EC 3.5.4.10). Catalysed by phosphoribosylaminoimidazolecarboxamide formyltransferase / IMP cyclohydrolase: purH.

## Reaction sequence 4
1) ADP <=> dADP. dADP + Thioredoxin disulfide + H2O <=> Thioredoxin + ADP (R02017, EC 1.17.4.1). Catalysed by ribonucleoside-diphosphate reductase alpha chain: EAG08_06235; ribonucleoside-diphosphate reductase beta chain: EAG08_06220.
2) dADP <=> dATP. ATP + dADP <=> ADP + dATP (R01137, EC 2.7.4.6). Catalysed by nucleoside-diphosphate kinase: EAG08_20285.
3) New starting compound: GDP <=> dGDP. dGDP + Thioredoxin disulfide + H2O <=> GDP + Thioredoxin (R02019, EC 1.17.4.1). Catalysed by ribonucleoside-diphosphate reductase alpha chain: EAG08_06235; ribonucleoside-diphosphate reductase beta chain: EAG08_06220.
4) dGDP <=> dGTP. ATP + dGDP <=> ADP + dGTP (R01857, EC 2.7.4.6). Catalysed by nucleoside-diphosphate kinase: EAG08_20285.
5) New starting compound: CDP <=> dCDP. dCDP + Thioredoxin disulfide + H2O <=> Thioredoxin + CDP (R02024, EC 1.17.4.1). Catalysed by ribonucleoside-diphosphate reductase alpha chain: EAG08_06235; ribonucleoside-diphosphate reductase beta chain: EAG08_06220.
6) dCDP <=> dCTP. ATP + dCDP <=> ADP + dCTP (R02326, EC 2.7.4.6). Catalysed by nucleoside-diphosphate kinase: EAG08_20285.
7) New starting compound: UDP <=> dUDP. dUDP + Thioredoxin disulfide + H2O <=> Thioredoxin + UDP (R02018, EC 1.17.4.1). Catalysed by ribonucleoside-diphosphate reductase alpha chain: EAG08_06235; ribonucleoside-diphosphate reductase beta chain: EAG08_06220.
8) dUDP <=> dUTP. ATP + dUDP <=> ADP + dUTP (R02331, EC 2.7.4.6). Catalysed by nucleoside-diphosphate kinase: EAG08_20285.

## Reaction sequence 5
1) Oxaloacetate + Acetyl-CoA <=> Citrate. Citrate + CoA <=> Acetyl-CoA + H2O + Oxaloacetate (R00351, EC 2.3.3.1). Catalysed by citrate synthase: EAG08_08755.
2) Citrate <=> Isocitrate. Citrate <=> cis-Aconitate + H2O (R01325, EC 4.2.1.3). Catalysed by aconitate hydratase 2 / 2-methylisocitrate dehydratase: EAG08_12770; aconitate hydratase A / 2-methylisocitrate dehydratase: EAG08_12765. Then: Isocitrate <=> cis-Aconitate + H2O (R01900, EC 4.2.1.3). Catalysed by aconitate hydratase 2 / 2-methylisocitrate dehydratase: EAG08_12770; aconitate hydratase A / 2-methylisocitrate dehydratase: EAG08_12765. Alternatively: Citrate <=> Isocitrate (R01324, EC 4.2.1.3). Catalysed by aconitate hydratase 2 / 2-methylisocitrate dehydratase: EAG08_12770; aconitate hydratase A / 2-methylisocitrate dehydratase: EAG08_12765.
3) Isocitrate <=> 2-Oxoglutarate. Isocitrate + NADP+ <=> Oxalosuccinate + NADPH + H+ (R01899, EC 1.1.1.42). Catalysed by isocitrate dehydrogenase: EAG08_18390. Then: Oxalosuccinate <=> 2-Oxoglutarate + CO2 (R00268, EC 1.1.1.42). Catalysed by isocitrate dehydrogenase: EAG08_18390. Alternatively: Isocitrate + NADP+ <=> 2-Oxoglutarate + CO2 + NADPH + H+ (R00267, EC 1.1.1.42). Catalysed by isocitrate dehydrogenase: EAG08_18390.

## Reaction sequence 6
1) Chorismate <=> Anthranilate. Chorismate + Ammonia <=> Anthranilate + Pyruvate + H2O (R00985, EC 4.1.3.27). Catalysed by anthranilate synthase component I: EAG08_02955; anthranilate synthase component II: EAG08_02960. Alternatively: Chorismate + L-Glutamine <=> Anthranilate + Pyruvate + L-Glutamate (R00986, EC 4.1.3.27). Catalysed by anthranilate synthase component I: EAG08_02955; anthranilate synthase component II: EAG08_02960.
2) Anthranilate <=> N-(5-Phospho-D-ribosyl)anthranilate. N-(5-Phospho-D-ribosyl)anthranilate + Diphosphate <=> Anthranilate + 5-Phospho-alpha-D-ribose 1-diphosphate (R01073, EC 2.4.2.18). Catalysed by anthranilate phosphoribosyltransferase: trpD (EAG08_02970).
3) N-(5-Phospho-D-ribosyl)anthranilate <=> 1-(2-Carboxyphenylamino)-1-deoxy-D-ribulose 5-phosphate (R03509, EC 5.3.1.24). Catalysed by phosphoribosylanthranilate isomerase: EAG08_02980.
4) 1-(2-Carboxyphenylamino)-1-deoxy-D-ribulose 5-phosphate <=> Indoleglycerol phosphate. 1-(2-Carboxyphenylamino)-1-deoxy-D-ribulose 5-phosphate <=> Indoleglycerol phosphate + CO2 + H2O (R03508, EC 4.1.1.48). Catalysed by indole-3-glycerol phosphate synthase: trpC (EAG08_02975).
5) Indoleglycerol phosphate <=> L-Tryptophan. L-Serine + Indoleglycerol phosphate <=> L-Tryptophan + D-Glyceraldehyde 3-phosphate + H2O (R02722, EC 4.2.1.20). Catalysed by tryptophan synthase alpha chain: EAG08_02995; tryptophan synthase beta chain: trpB (EAG08_02990).

## Reaction sequence 7
1) Acetyl-CoA + Oxaloacetate <=> Citrate. Reaction R00351 (EAG08_08755), as in step 1 of reaction sequence 5.
2) Citrate <=> cis-Aconitate. Reaction R01325 (EAG08_12770, EAG08_12765), as in step 2 of reaction sequence 5.
3) cis-Aconitate <=> Isocitrate. Reaction R01900 (EAG08_12770, EAG08_12765), as in step 2 of reaction sequence 5.
4) Isocitrate <=> Glyoxylate. Isocitrate <=> Succinate + Glyoxylate (R00479, EC 4.1.3.1). Catalysed by isocitrate/methylisocitrate lyase: aceA (EAG08_15010).
5) Acetyl-CoA + Glyoxylate <=> (S)-Malate. (S)-Malate + CoA <=> Acetyl-CoA + H2O + Glyoxylate (R00472, EC 2.3.3.9). Catalysed by malate synthase: aceB (EAG08_15005).
6) (S)-Malate <=> Oxaloacetate. (S)-Malate + NAD+ <=> Oxaloacetate + NADH + H+ (R00342, EC 1.1.1.37). Catalysed by malate dehydrogenase: EAG08_05700.

## Reaction sequence 8 (genes listed for only part of it)
1) Geranylgeranyl diphosphate <=> Prephytoene diphosphate. 2 Geranylgeranyl diphosphate <=> Diphosphate + Prephytoene diphosphate (R02065, EC 2.5.1.32). Catalysed by 15-cis-phytoene synthase: EAG08_20235.
2) Prephytoene diphosphate <=> 15-cis-Phytoene. Prephytoene diphosphate <=> Diphosphate + 15-cis-Phytoene (R04218, EC 2.5.1.32). Catalysed by 15-cis-phytoene synthase: EAG08_20235.
3) 15-cis-Phytoene <=> 15,9'-dicis-Phytofluene. Reaction R09653.
4) 15,9'-dicis-Phytofluene <=> 9,15,9'-tricis-zeta-Carotene. Reaction R09654.
5) 9,15,9'-tricis-zeta-Carotene <=> 9,9'-dicis-zeta-Carotene. Reaction R09655.
6) 9,9'-dicis-zeta-Carotene <=> 7,9,9'-tricis-Neurosporene. Reaction R09656.
7) 7,9,9'-tricis-Neurosporene <=> 7,9,7',9'-tetracis-Lycopene. Reaction R09658.
8) 7,9,7',9'-tetracis-Lycopene <=> Lycopene. Reaction R07512.
9) From the product of step 2: 15-cis-Phytoene <=> all-trans-Phytofluene. 15-cis-Phytoene + Acceptor <=> all-trans-Phytofluene + Reduced acceptor (R09692, EC 1.3.99.28, 1.3.99.29, 1.3.99.31). Catalysed by phytoene desaturase: crtI (EAG08_20240).
10) all-trans-Phytofluene <=> all-trans-zeta-Carotene. all-trans-Phytofluene + Acceptor <=> all-trans-zeta-Carotene + Reduced acceptor (R04787, EC 1.3.99.28, 1.3.99.29, 1.3.99.31). Catalysed by phytoene desaturase: crtI.
11) all-trans-zeta-Carotene <=> all-trans-Neurosporene. all-trans-zeta-Carotene + Reduced acceptor + Oxygen <=> all-trans-Neurosporene + 2 H2O + Acceptor (R04798, EC 1.3.99.26, 1.3.99.28, 1.3.99.31). Catalysed by phytoene desaturase: crtI.
12) all-trans-Neurosporene <=> Lycopene. all-trans-Neurosporene + Reduced acceptor + Oxygen <=> Lycopene + Acceptor + 2 H2O (R04800, EC 1.3.99.26, 1.3.99.31). Catalysed by phytoene desaturase: crtI.

## Reaction sequence 9
1) L-Aspartate <=> Iminoaspartate. L-Aspartate + Oxygen <=> Iminoaspartate + Hydrogen peroxide (R00481, EC 1.4.3.16). Catalysed by L-aspartate oxidase: nadB (EAG08_09675).
2) Iminoaspartate <=> Quinolinate. Quinolinate + 2 H2O + Orthophosphate <=> Iminoaspartate + Glycerone phosphate (R04292, EC 2.5.1.72). Catalysed by quinolinate synthase: nadA (EAG08_07420).
3) Quinolinate <=> Nicotinate D-ribonucleotide. Nicotinate D-ribonucleotide + Diphosphate + CO2 <=> Quinolinate + 5-Phospho-alpha-D-ribose 1-diphosphate (R03348, EC 2.4.2.19). Catalysed by nicotinate-nucleotide pyrophosphorylase (carboxylating): nadC (EAG08_09680).
4) Nicotinate D-ribonucleotide <=> Deamino-NAD+. ATP + Nicotinate D-ribonucleotide <=> Diphosphate + Deamino-NAD+ (R03005, EC 2.7.7.1, 2.7.7.18). Catalysed by nicotinate-nucleotide adenylyltransferase: EAG08_08700; HTH-type transcriptional regulator, transcriptional repressor of NAD biosynthesis genes: EAG08_05805.
5) Deamino-NAD+ <=> NAD+. ATP + Deamino-NAD+ + Ammonia <=> AMP + Diphosphate + NAD+ (R00189, EC 6.3.1.5). Catalysed by NAD+ synthase: nadE (EAG08_05615).

## Reaction sequence 10
1) Pantothenate <=> D-4'-Phosphopantothenate. ATP + Pantothenate <=> ADP + D-4'-Phosphopantothenate (R03018, EC 2.7.1.33). Catalysed by type III pantothenate kinase: EAG08_10180.
2) D-4'-Phosphopantothenate <=> (R)-4'-Phosphopantothenoyl-L-cysteine. CTP + D-4'-Phosphopantothenate + L-Cysteine <=> CMP + Diphosphate + (R)-4'-Phosphopantothenoyl-L-cysteine (R04231, EC 6.3.2.5). Catalysed by phosphopantothenoylcysteine decarboxylase / phosphopantothenate---cysteine ligase: coaBC (EAG08_12315).
3) (R)-4'-Phosphopantothenoyl-L-cysteine <=> Pantetheine 4'-phosphate. (R)-4'-Phosphopantothenoyl-L-cysteine <=> Pantetheine 4'-phosphate + CO2 (R03269, EC 4.1.1.36). Catalysed by phosphopantothenoylcysteine decarboxylase / phosphopantothenate---cysteine ligase: coaBC.
4) Pantetheine 4'-phosphate <=> Dephospho-CoA. ATP + Pantetheine 4'-phosphate <=> Diphosphate + Dephospho-CoA (R03035, EC 2.7.7.3). Catalysed by pantetheine-phosphate adenylyltransferase: EAG08_14770.
5) Dephospho-CoA <=> CoA. ATP + Dephospho-CoA <=> ADP + CoA (R00130, EC 2.7.1.24). Catalysed by dephospho-CoA kinase: EAG08_13960.

## Reaction sequence 11
1) Pimeloyl-[acyl-carrier protein] <=> 8-Amino-7-oxononanoate. Pimeloyl-[acyl-carrier protein] + L-Alanine <=> 8-Amino-7-oxononanoate + Acyl-carrier protein + CO2 (R10124, EC 2.3.1.47). Catalysed by 8-amino-7-oxononanoate synthase: EAG08_18745.
2) New starting compound: Pimeloyl-CoA <=> 8-Amino-7-oxononanoate. Pimeloyl-CoA + L-Alanine <=> 8-Amino-7-oxononanoate + CoA + CO2 (R03210, EC 2.3.1.47). Catalysed by 8-amino-7-oxononanoate synthase: EAG08_18745.
3) 8-Amino-7-oxononanoate <=> 7,8-Diaminononanoate. S-Adenosyl-L-methionine + 8-Amino-7-oxononanoate <=> S-Adenosyl-4-methylthio-2-oxobutanoate + 7,8-Diaminononanoate (R03231, EC 2.6.1.62). Catalysed by adenosylmethionine---8-amino-7-oxononanoate aminotransferase: bioA (EAG08_18760).
4) 7,8-Diaminononanoate <=> Dethiobiotin. ATP + 7,8-Diaminononanoate + CO2 <=> ADP + Orthophosphate + Dethiobiotin (R03182, EC 6.3.3.3). Catalysed by dethiobiotin synthetase: bioD (EAG08_18750).
5) Dethiobiotin <=> Biotin. Dethiobiotin + Sulfur donor + 2 S-Adenosyl-L-methionine + 2 e- + 2 H+ <=> Biotin + 2 L-Methionine + 2 5'-Deoxyadenosine (R01078, EC 2.8.1.6). Catalysed by biotin synthase: bioB (EAG08_18755).

## Reaction sequence 12
1) D-Galacturonate <=> D-Tagaturonate (R01983, EC 5.3.1.12). Catalysed by glucuronate isomerase: EAG08_00640, EAG08_06760.
2) D-Tagaturonate <=> D-Altronate. D-Altronate + NAD+ <=> D-Tagaturonate + NADH + H+ (R02555, EC 1.1.1.58). Catalysed by tagaturonate reductase: EAG08_06740.
3) D-Altronate <=> 2-Dehydro-3-deoxy-D-gluconate. D-Altronate <=> 2-Dehydro-3-deoxy-D-gluconate + H2O (R01540, EC 4.2.1.7). Catalysed by altronate hydrolase: EAG08_06735.
4) 2-Dehydro-3-deoxy-D-gluconate <=> 2-Dehydro-3-deoxy-6-phospho-D-gluconate. ATP + 2-Dehydro-3-deoxy-D-gluconate <=> ADP + 2-Dehydro-3-deoxy-6-phospho-D-gluconate (R01541, EC 2.7.1.45). Catalysed by 2-dehydro-3-deoxygluconokinase: EAG08_00635, EAG08_06755.
5) 2-Dehydro-3-deoxy-6-phospho-D-gluconate <=> Pyruvate + D-Glyceraldehyde 3-phosphate. 2-Dehydro-3-deoxy-6-phospho-D-gluconate <=> D-Glyceraldehyde 3-phosphate + Pyruvate (R05605, EC 4.1.2.14). Catalysed by 2-dehydro-3-deoxyphosphogluconate aldolase / (4S)-4-hydroxy-2-oxoglutarate aldolase: eda (EAG08_00630), EAG08_06750.

## Reaction sequence 13
1) L-Methionine <=> S-Adenosyl-L-methionine. Orthophosphate + Diphosphate + S-Adenosyl-L-methionine <=> ATP + L-Methionine + H2O (R00177, EC 2.5.1.6). Catalysed by S-adenosylmethionine synthetase: EAG08_12845.
2) S-Adenosyl-L-methionine <=> S-Adenosyl-L-homocysteine. S-Adenosyl-L-methionine + DNA cytosine <=> S-Adenosyl-L-homocysteine + 5-Methylcytosine in DNA (R04858, EC 2.1.1.37). Catalysed by DNA (cytosine-5)-methyltransferase 1: EAG08_02640, EAG08_02650, EAG08_18035.
3) S-Adenosyl-L-homocysteine <=> L-Homocysteine. S-Adenosyl-L-homocysteine + H2O <=> Adenosine + L-Homocysteine (R00192, EC 3.13.2.1). Catalysed by adenosylhomocysteinase: EAG08_16585.
4) L-Serine + L-Homocysteine <=> L-Cystathionine. L-Serine + L-Homocysteine <=> L-Cystathionine + H2O (R01290, EC 4.2.1.22). Catalysed by cystathionine beta-synthase: EAG08_05350, EAG08_20045.

## Reaction sequence 14
1) IMP <=> N6-(1,2-Dicarboxyethyl)-AMP. GTP + IMP + L-Aspartate <=> GDP + Orthophosphate + N6-(1,2-Dicarboxyethyl)-AMP (R01135, EC 6.3.4.4). Catalysed by adenylosuccinate synthase: EAG08_11315, EAG08_16880.
2) N6-(1,2-Dicarboxyethyl)-AMP <=> AMP. N6-(1,2-Dicarboxyethyl)-AMP <=> Fumarate + AMP (R01083, EC 4.3.2.2). Catalysed by adenylosuccinate lyase: EAG08_18145.
3) AMP <=> ADP. ATP + AMP <=> 2 ADP (R00127, EC 2.7.4.3). Catalysed by adenylate kinase: EAG08_16850.
4) ADP <=> ATP. ATP + NDP <=> ADP + Nucleoside triphosphate (R00331, EC 2.7.4.6). Catalysed by nucleoside-diphosphate kinase: EAG08_20285.

## Reaction sequence 15
1) D-Ribulose 5-phosphate <=> D-Arabinose 5-phosphate. D-Arabinose 5-phosphate <=> D-Ribulose 5-phosphate (R01530, EC 5.3.1.13). Catalysed by arabinose-5-phosphate isomerase: EAG08_19260.
2) D-Arabinose 5-phosphate <=> 3-Deoxy-D-manno-octulosonate 8-phosphate. 3-Deoxy-D-manno-octulosonate 8-phosphate + Orthophosphate <=> Phosphoenolpyruvate + D-Arabinose 5-phosphate + H2O (R03254, EC 2.5.1.55). Catalysed by 2-dehydro-3-deoxyphosphooctonate aldolase (KDO 8-P synthase): EAG08_20070.
3) 3-Deoxy-D-manno-octulosonate 8-phosphate <=> 3-Deoxy-D-manno-octulosonate. 3-Deoxy-D-manno-octulosonate 8-phosphate + H2O <=> 3-Deoxy-D-manno-octulosonate + Orthophosphate (R03350, EC 3.1.3.45). Catalysed by 3-deoxy-D-manno-octulosonate 8-phosphate phosphatase (KDO 8-P phosphatase): EAG08_11235.

The pathway described above: Metabolic pathways - Chryseobacterium sp. 3008163
KEGG pathway chrs01100
Class: Pathway map
